Nucleotide interconversion in Escherichia coli P0304777 10
Subsystem of AGORA2 Escherichia coli P0304777 10, a genome-scale metabolic model of Escherichia coli P0304777 10, version 2.01. It holds 77 reactions and 48 genes.

reaction | equation | compartment | EC | gene rule | PMID
23PDE2: 2,3-Cyclic UMP 3-nucleotidohydrolase | 2,3-cyclic UMP(1-) + H2O → 3-UMP(2-) + H+ | cytosol | 3.1.4.16 | ECP030477710_RS24850 | -
23PDE4: 2,3-Cyclic CMP 3-nucleotidohydrolase | 2,3-Cyclic CMP + H2O → 3-cmp + H+ | cytosol | 3.1.4.16 | ECP030477710_RS24850 | -
23PDE7: 2,3-Cyclic AMP 3-nucleotidohydrolase | 2,3-Cyclic AMP + H2O → 3-AMP(2-) + H+ | cytosol | 3.1.4.16 | ECP030477710_RS24850 | -
23PDE9: 2,3-Cyclic GMP 3-nucleotidohydrolase | 2,3-Cyclic GMP + H2O → 3-GMP + H+ | cytosol | 3.1.4.16 | ECP030477710_RS24850 | -
ADK1: Adenylate Kinase | AMP + ATP ⇌ 2 ADP | cytosol | 2.7.4.3 | 1116171.3.884_17.peg | -
ADK2: adenylate kinase (Inorganic triphosphate) | AMP + triphosphate(5-) ⇌ ADP + Diphosphate | cytosol | 2.7.4.3 | ECP030477710_RS04410 | -
ADK3: Adentylate Kinase (GTP) | AMP + GTP ⇌ ADP + GDP | cytosol | 2.7.4.10, 2.7.4.4 | 1116171.3.884_17.peg | -
ADNCYC: Adenylate Cyclase | ATP → 3,5-cyclic AMP(1-) + Diphosphate | cytosol | 4.6.1.1 | (ECP030477710_RS18835 or ECP030477710_RS22675) or (ECP030477710_RS18835 or ECP030477710_RS22675) | -
ADPRDP: ADPribose Diphosphatase | ADPribose + H2O → AMP + 2 H+ + alpha-D-Ribose 5-phosphate | cytosol | 3.6.1.13 | ECP030477710_RS18730 | -
AMPN: AMP nucleosidase | AMP + H2O → Adenine + alpha-D-Ribose 5-phosphate | cytosol | 3.2.2.4 | ECP030477710_RS12865 | -
ADD: adenine deaminase | Adenine + H2O + H+ → Hypoxanthine + Ammonium | cytosol | 3.5.4.2 | ECP030477710_RS21940 | -
HXAND: hypoxanthine dehydrogenase | H2O + Hypoxanthine + NAD+ → H+ + NADH + Xanthine | cytosol | 1.17.1.4 | ECP030477710_RS03490 or ECP030477710_RS17655 or ECP030477710_RS17660 or ECP030477710_RS17665 | -
PUNP7: Purine-Nucleoside Phosphorylase (Xanthosine) | phosphate + xanthosine ⇌ alpha-D-Ribose 1-phosphate + Xanthine | cytosol | 2.4.2.-, 2.4.2.1 | ECP030477710_RS25790 or ECP030477710_RS14925 | -
PUNP1: Purine-Nucleoside Phosphorylase (Adenosine) | Adenosine + phosphate ⇌ Adenine + alpha-D-Ribose 1-phosphate | cytosol | 2.4.2.1 | ECP030477710_RS25790 or ECP030477710_RS14925 | -
AP4AH: Ap4A hydrolase | P(1),P(4)-bis(5-adenosyl) tetraphosphate(4-) + H2O → 2 ADP + 2 H+ | cytosol | 3.6.1.41 | ECP030477710_RS02350 | -
BPNT: 3, 5-Bisphosphate Nucleotidase | H2O + adenosine 3,5-bismonophosphate(4-) → AMP + phosphate | cytosol | 3.1.3.7, 3.1.3.97 | ECP030477710_RS24855 | -
CYTDK1: ATPcytidine 5-Phosphotransferase | ATP + Cytidine → ADP + CMP + H+ | cytosol | 2.7.1.213, 2.7.1.48 | ECP030477710_RS13245 | -
CYTDK2: cytidine kinase (GTP) | Cytidine + GTP → CMP + GDP + H+ | cytosol | 2.7.1.213, 2.7.1.48 | ECP030477710_RS13245 | -
CYTK1: Cytidylate Kinase (CMP) | ATP + CMP ⇌ ADP + CDP | cytosol | 2.7.4.14, 2.7.4.25 | ECP030477710_RS06860 | -
ADK5: adenylate kinase (CTP) | AMP + CTP ⇌ ADP + CDP | cytosol | - | 1116171.3.884_17.peg | -
NDPK3: Nucleoside-Diphosphate Kinase (ATP:CDP) | ATP + CDP ⇌ ADP + CTP | cytosol | 2.7.4.6 | ECP030477710_RS15475 | -
DCTPD2: dCTP deaminase | CTP + H2O + H+ → Ammonium + UTP | cytosol | 3.5.4.13 | ECP030477710_RS13240 | -
CTPS1: CTP Synthase (NH3) | ATP + Ammonium + UTP → ADP + CTP + 2 H+ + phosphate | cytosol | 6.3.4.2 | ECP030477710_RS17120 | -
RNTR3: ribonucleoside-triphosphate reductase (CTP) | CTP + Reduced thioredoxin → dCTP + H2O + Oxidized thioredoxin | cytosol | 1.17.4.2 | ECP030477710_RS24965 | -
ADK8: adenylate kinase (dCTP) | AMP + dCTP ⇌ ADP + dCDP | cytosol | - | 1116171.3.884_17.peg | -
CYTK2: Cytidylate Kinase (dCMP) | ATP + dCMP ⇌ ADP + dCDP | cytosol | 2.7.4.13, 2.7.4.14, 2.7.4.25 | ECP030477710_RS06860 | -
NDPK7: Nucleoside-Diphosphate Kinase (ATP:dCDP) | ATP + dCDP ⇌ ADP + dCTP | cytosol | 2.7.4.6 | ECP030477710_RS15475 | -
DCTPD: dCTP deaminase | dCTP + H2O + H+ → dUTP + Ammonium | cytosol | 3.5.4.13 | ECP030477710_RS13240 | -
ADK11: adenylate kinase (dUTP) | AMP + dUTP ⇌ ADP + dUDP | cytosol | - | 1116171.3.884_17.peg | -
NDPK6: Nucleoside-Diphosphate Kinase (ATP:dUDP) | ATP + dUDP ⇌ ADP + dUTP | cytosol | 2.7.4.6 | ECP030477710_RS15475 | -
CYTDK4: UTPcytidine 5-phosphotransferase | Cytidine + UTP → CMP + H+ + UDP | cytosol | 2.7.1.48 | ECP030477710_RS13245 | -
NDPK2: Nucleoside-Diphosphate Kinase (ATP:UDP) | ATP + UDP ⇌ ADP + UTP | cytosol | 2.7.4.6 | 1116171.3.3058_16.peg | -
RNTR4: ribonucleoside-triphosphate reductase (UTP) | Reduced thioredoxin + UTP → dUTP + H2O + Oxidized thioredoxin | cytosol | 1.17.4.2 | ECP030477710_RS24965 | -
UTPATPT: Uridine triphosphate:AMP phosphotransferase | AMP + UTP ⇌ ADP + UDP | cytosol | 2.7.4.10 | 1116171.3.884_17.peg | -
RNDR3: Ribonucleoside-Diphosphate Reductase (CDP) | CDP + Reduced thioredoxin → dCDP + H2O + Oxidized thioredoxin | cytosol | 1.17.4.1 | ECP030477710_RS14130 or (ECP030477710_RS16485 and ECP030477710_RS16490 and ECP030477710_RS16495) or ECP030477710_RS14125 | -
DGK1: Deoxyguanylate Kinase (dGMP:ATP) | ATP + dGMP ⇌ ADP + dGDP | cytosol | 2.7.4.12, 2.7.4.13, 2.7.4.8 | ECP030477710_RS21615 or ECP030477710_RS24175 | -
ADK9: adenylate kinase (dGTP) | AMP + dGTP ⇌ ADP + dGDP | cytosol | - | 1116171.3.884_17.peg | -
NDPK5: Nucleoside-Diphosphate Kinase (ATP:dGDP) | ATP + dGDP ⇌ ADP + dGTP | cytosol | 2.7.4.6 | ECP030477710_RS15475 | -
DURIK1: Deoxyuridine Kinase (ATP:Deoxyuridine) | ATP + Deoxyuridine → ADP + dUMP + H+ | cytosol | 2.7.1.145, 2.7.1.21 | ECP030477710_RS08460 | -
TMDS: Thymidylate Synthase | dUMP + 5,10-Methylenetetrahydrofolate → 7,8-Dihydrofolate + dTMP | cytosol | 2.1.1.45 | 1116171.3.3431_20.peg | -
DTMPK: DTMP Kinase | ATP + dTMP → ADP + dTDP | cytosol | 2.7.4.12, 2.7.4.13, 2.7.4.9 | ECP030477710_RS07840 | -
ADK10: adenylate kinase (dTTP) | AMP + dTTP ⇌ ADP + dTDP | cytosol | - | 1116171.3.884_17.peg | -
NDPK4: Nucleoside-Diphosphate Kinase (ATP:dTDP) | ATP + dTDP ⇌ ADP + dTTP | cytosol | 2.7.4.6 | ECP030477710_RS15475 | -
DURIPP: Deoxyuridine Phosphorylase | Deoxyuridine + phosphate ⇌ 2-Deoxy-D-ribose 1-phosphate + uracil | cytosol | 2.4.2.1, 2.4.2.2, 2.4.2.3, 2.4.2.4 | ECP030477710_RS25790 | -
GTPDPDP: guanosine-5-triphosphate,3-diphosphate diphosphatase | Guanosine 3-diphosphate 5-triphosphate + H2O → H+ + phosphate + Guanosine 3,5-bis(diphosphate) | cytosol | 3.6.1.40 | ECP030477710_RS22530 | -
PPGPPDP: guanosine-3,5-bis(diphosphate) 3-diphosphatase | H2O + Guanosine 3,5-bis(diphosphate) → GDP + Diphosphate | cytosol | 3.1.7.2 | ECP030477710_RS21625 or ECP030477710_RS17140 | -
INSH: Inosine hydrolase | H2O + Inosine → Hypoxanthine + D-ribose | cytosol | 3.2.2.8 | ECP030477710_RS13735 or ECP030477710_RS02240 | -
NDPK1: Nucleoside-Diphosphate Kinase (ATP:GDP) | ATP + GDP ⇌ ADP + GTP | cytosol | 2.7.4.6 | ECP030477710_RS15475 | -
NTD6: 5-Nucleotidase (dAMP) | dAMP(2-) + H2O → 2-deoxyadenosine + phosphate | cytosol | 3.1.3.5, 3.1.3.89 | ECP030477710_RS04440 | -
DADA: Deoxyadenosine Deaminase | 2-deoxyadenosine + H2O + H+ → Deoxyinosine + Ammonium | cytosol | 3.5.4.4 | ECP030477710_RS10820 | -
NTD7: 5-Nucleotidase (AMP) | AMP + H2O → Adenosine + phosphate | cytosol | 3.1.3.5 | ECP030477710_RS04440 | -
NTD8: 5-Nucleotidase (dGMP) | dGMP + H2O → Deoxyguanosine + phosphate | cytosol | 3.1.3.5, 3.1.3.89 | ECP030477710_RS04440 | -
RNDR1: Ribonucleoside-Diphosphate Reductase (ADP) | ADP + Reduced thioredoxin → dADP + H2O + Oxidized thioredoxin | cytosol | 1.17.4.1 | ECP030477710_RS14130 or (ECP030477710_RS16485 and ECP030477710_RS16490 and ECP030477710_RS16495) or ECP030477710_RS14125 | -
ADK7: adenylate kinase (dATP) | AMP + dATP ⇌ ADP + dADP | cytosol | - | 1116171.3.884_17.peg | -
GK2: guanylate kinase (GMPdATP) | dATP + GMP ⇌ dADP + GDP | cytosol | 2.7.4.8 | ECP030477710_RS21615 or ECP030477710_RS24175 | -
NDPK8: Nucleoside-Diphosphate Kinase (ATP:dADP) | ATP + dADP ⇌ ADP + dATP | cytosol | 2.7.4.6 | ECP030477710_RS15475 | -
r0345: ATP:AMP Phosphotransferase Ec:2.7.4.11 | ATP + dAMP(2-) ⇌ ADP + dADP | cytosol | 2.7.4.11 | ECP030477710_RS04410 | -
RNDR2: Ribonucleoside-Diphosphate Reductase (GDP) | GDP + Reduced thioredoxin → dGDP + H2O + Oxidized thioredoxin | cytosol | 1.17.4.1 | ECP030477710_RS14130 or (ECP030477710_RS16495 and ECP030477710_RS16485 and ECP030477710_RS16490) or ECP030477710_RS14125 | -
RNDR4: Ribonucleoside-Diphosphate Reductase (UDP) | Reduced thioredoxin + UDP → dUDP + H2O + Oxidized thioredoxin | cytosol | 1.17.4.1 | ECP030477710_RS14130 or (ECP030477710_RS16490 and ECP030477710_RS16485 and ECP030477710_RS16495) or ECP030477710_RS14125 | -
RNTR1: ribonucleoside-triphosphate reductase (ATP) | ATP + Reduced thioredoxin → dATP + H2O + Oxidized thioredoxin | cytosol | 1.17.4.2 | ECP030477710_RS24965 | -
RNTR2: ribonucleoside-triphosphate reductase (GTP) | GTP + Reduced thioredoxin → dGTP + H2O + Oxidized thioredoxin | cytosol | 1.17.4.2 | ECP030477710_RS24965 | -
SADT: Sulfate Adenylyltransferase | ATP + H+ + sulfate → 5-adenylyl sulfate(2-) + Diphosphate | cytosol | 2.7.7.4 | 1116171.3.3337_9.peg or 1116171.3.3338_10.peg | -
ADSK: Adenylyl-Sulfate Kinase | 5-adenylyl sulfate(2-) + ATP → ADP + H+ + Phosphoadenosine phosphosulfate | cytosol | 2.7.1.25 | 1116171.3.3336.peg | -
TMDK1: Thymidine Kinase (ATP:Thymidine) | ATP + Thymidine → ADP + dTMP + H+ | cytosol | 2.7.1.145, 2.7.1.21 | ECP030477710_RS08460 | -
UMPK: UMP Kinase | ATP + UMP ⇌ ADP + UDP | cytosol | 2.7.4.14, 2.7.4.22, 2.7.4.4 | - | -
ADSS: Adenylosuccinate Synthase | L-aspartate + GTP + IMP → N6-(1,2-Dicarboxyethyl)-AMP + GDP + 2 H+ + phosphate | cytosol | 6.3.4.4 | 1116171.3.4872.peg | -
CYTDK3: ITPcytidine 5-phosphotransferase | Cytidine + ITP(3-) → CMP + H+ + IDP(3-) | cytosol | 2.7.4.14 | ECP030477710_RS06860 | -
NDPK9: Nucleoside-Diphosphate Kinase (ATP:IDP) | ATP + IDP(3-) ⇌ ADP + ITP(3-) | cytosol | 2.7.4.6 | ECP030477710_RS15475 | -
GK1: Guanylate Kinase (GMP:ATP) | ATP + GMP ⇌ ADP + GDP | cytosol | 2.7.4.8 | ECP030477710_RS24175 or ECP030477710_RS21615 | -
GMPR: GMP Reductase | GMP + 2 H+ + NADPH → IMP + NADP+ + Ammonium | cytosol | 1.7.1.7 | 1116171.3.516.peg | -
IMPD: IMP Dehydrogenase | H2O + IMP + NAD+ → H+ + NADH + Xanthosine 5-phosphate | cytosol | 1.1.1.205 | 1116171.3.3046_19.peg | -
GMPS2: GMP Synthase | ATP + L-glutamine + H2O + Xanthosine 5-phosphate → AMP + L-glutamate + GMP + 2 H+ + Diphosphate | cytosol | 6.3.5.2 | 1116171.3.3047_17.peg | -
NTD9: 5-Nucleotidase (GMP) | GMP + H2O → Guanosine + phosphate | cytosol | 3.1.3.5 | ECP030477710_RS04440 | -
GNNUC: Guanosine ribohydrolase | Guanosine + H2O → Guanine + D-ribose | cytosol | 3.2.2.1 | ECP030477710_RS13735 or ECP030477710_RS02240 | -
GSNK: guanosine kinase | ATP + Guanosine → ADP + GMP + H+ | cytosol | 2.7.1.73 | ECP030477710_RS04425 | -
NTD10: 5-Nucleotidase (XMP) | H2O + Xanthosine 5-phosphate → phosphate + xanthosine | cytosol | 3.1.3.5 | ECP030477710_RS04440 | -
XTSNH: Xanthosine hydrolase | H2O + xanthosine → D-ribose + Xanthine | cytosol | 3.2.2.8 | ECP030477710_RS02240 or ECP030477710_RS13735 | -